Organism: Prevotella stercorea DSM 18206
Category: Metabolic
Propagated by homology from PW002072

## Summary
Adenosine is first incorporated into the cytosol through either a nupG or a nupC transporter. Once in the cytosol, adenosine is degraded into adenine by reacting with a water and a adenosine nucleosidase, releasing a D-ribofuranose and a adenine. The adenine then reacts with a PRPP through a adenine phosphoribosyltransferase resulting in the release of a pyrophosphate and an AMP . The AMP in turn reacts with a water molecule through a AMP nucleosidase resulting in the release of a D-ribofuranose 5-phosphate and a adenine.

Pathway: Adenine and Adenosine Salvage III (PW686804)